One subsystem of SRR9222405.asm1 (Gibbons-Lab/2021_microbiome_course_data), a genome-scale metabolic model of an organism or community that the file does not name: 17 reactions and 41 genes.
The model file names no subsystems; reactions are grouped by the subsystem or pathway that their identifiers have in BiGG, VMH, KEGG or MetaCyc, so a group may be only a fragment of its pathway.

1. Aminopropanol dehydrogenase reversible, EC 1.1.1.75, 2.3.1.37
   Aminoacetone + H+ + NADH <=> 1-Aminopropan-2-ol + NAD+  (cytosol)

2. Aspartate kinase, EC 2.7.2.4
   L-Aspartate + ATP <=> 4-Phospho-L-aspartate + ADP  (cytosol)
   Genes: k141_152_46 or k141_165_11 or k141_185_63 or k141_193_422 or k141_324_223 or k141_520_12

3. Aspartate-semialdehyde dehydrogenase, EC 1.2.1.11
   L-Aspartate 4-semialdehyde + NADP+ + Phosphate <=> 4-Phospho-L-aspartate + H+ + NADPH  (cytosol)
   Genes: k141_152_109 or k141_572_37

4. L-allo-threonine dehydrogenase, EC 1.1.1.381
   L-Allo-threonine + NADP+ <=> L-2-Amino-3-oxobutanoate + H+ + NADPH  (cytosol)
   Genes: k141_419_8

5. Homoserine dehydrogenase (NADPH), EC 1.1.1.3
   L-Homoserine + NADP+ <=> L-Aspartate 4-semialdehyde + H+ + NADPH  (cytosol)
   Genes: k141_152_46 or k141_165_11

6. Dihydrodipicolinate synthase
   L-Aspartate 4-semialdehyde + Pyruvate => 2,3-Dihydrodipicolinate + 2 H2O + H+  (cytosol)
   Genes: k141_452_51 or k141_51_11

7. Dihydrodipicolinate reductase (NADPH), EC 1.3.1.26
   2,3-Dihydrodipicolinate + H+ + NADPH => NADP+ + 2,3,4,5-Tetrahydrodipicolinate  (cytosol)
   Genes: k141_350_35 or k141_453_113

8. Tetrahydrodipicolinate succinylase, EC 2.3.1.117
   H2O + Succinyl-CoA + 2,3,4,5-Tetrahydrodipicolinate => CoA + N-Succinyl-2-L-amino-6-oxoheptanedioate  (cytosol)
   Genes: k141_166_110 or k141_193_585

9. Succinyldiaminopimelate transaminase, EC 2.6.1.17
   2-Oxoglutarate + N-Succinyl-LL-2,6-diaminoheptanedioate <=> L-Glutamate + N-Succinyl-2-L-amino-6-oxoheptanedioate  (cytosol)
   Genes: k141_166_63 or k141_177_21 or k141_252_80 or k141_254_26 or k141_29_6 or k141_364_4 or k141_398_55 or k141_542_19 or k141_557_6 or k141_81_36 or k141_86_64 or k141_86_65

10. Phospho-L-threonine phosphatase (periplasmic), EC 3.1.3
   H2O + L-Threonine O-3-phosphate => Phosphate + L-Threonine  (periplasm)
   Genes: k141_152_155

11. Succinyl-diaminopimelate desuccinylase, EC 3.5.1.18
   H2O + N-Succinyl-LL-2,6-diaminoheptanedioate => LL-2,6-Diaminoheptanedioate + Succinate  (cytosol)
   Genes: k141_30_1 or k141_526_284

12. Diaminopimelate epimerase, EC 5.1.1.7
   LL-2,6-Diaminoheptanedioate <=> Meso-2,6-Diaminoheptanedioate  (cytosol)
   Genes: k141_224_16 or k141_252_81

13. Diaminopimelate decarboxylase, EC 4.1.1.20
   Meso-2,6-Diaminoheptanedioate + H+ => CO2 + L-Lysine  (cytosol)
   Genes: k141_185_62 or k141_193_421

14. Lysine decarboxylase, EC 4.1.1.18
   H+ + L-Lysine => 1,5-Diaminopentane + CO2  (cytosol)
   Genes: k141_199_14

15. L-allo-Threonine Aldolase
   L-Allo-threonine => Acetaldehyde + Glycine  (cytosol)
   Genes: k141_166_98 or k141_435_7 or k141_541_164

16. Threonine synthase, EC 4.2.3.1
   H2O + O-Phospho-L-homoserine => Phosphate + L-Threonine  (cytosol)
   Genes: k141_152_48 or k141_165_9

17. Threonine aldolase, EC 4.1.2.48, 4.1.2.5
   L-Threonine => Acetaldehyde + Glycine  (cytosol)
   Genes: k141_143_30 or k141_166_98 or k141_435_7 or k141_541_164

Genes: k141_152_109, k141_572_37, k141_152_46, k141_165_11, k141_185_63, k141_193_422, k141_324_223, k141_520_12, k141_419_8, k141_185_62, k141_193_421, k141_224_16, k141_252_81, k141_350_35, k141_453_113, k141_452_51, k141_51_11, k141_199_14, k141_152_155, k141_30_1, k141_526_284, k141_166_63, k141_177_21, k141_252_80, k141_254_26, k141_29_6, k141_364_4, k141_398_55, k141_542_19, k141_557_6, k141_81_36, k141_86_64, k141_86_65, k141_166_110, k141_193_585, k141_143_30, k141_166_98, k141_435_7, k141_541_164, k141_152_48, k141_165_9

Subsystem: Threonine and Lysine Metabolism